One subsystem of AGORA2 Streptococcus mutans G123, a genome-scale metabolic model of Streptococcus mutans G123, version 2.01: 4 reactions and 8 genes.

1. CDP-3,6-dideoxy-D-glucose 2-epimerase
   CDP-3,6-dideoxy-D-glucose <-> CDP-3,6-dideoxy-D-mannose  (cytosol)
   Genes: SMU61_RS07455 or wecB

2. Glucose-1-Phosphate Thymidylyltransferase, EC 2.7.7.24
   dTTP + D-Glucose 1-phosphate + H+ -> dTDP-glucose(2-) + Diphosphate  (cytosol)
   Genes: rfbA or SMU61_RS07360

3. DTDPglucose 4, 6-Dehydratase, EC 4.2.1.46
   dTDP-glucose(2-) -> dTDP-4-dehydro-6-deoxy-alpha-D-glucose(2-) + H2O  (cytosol)
   Genes: WP_002273831.1 or SMU61_RS07370

4. ATP:D-ribose-5-phosphate 1-phosphotransferase
   ATP + alpha-D-Ribose 5-phosphate <-> ADP + H+ + D-Ribose 1,5-bisphosphate  (cytosol)
   Genes: SMU61_RS08315 or WP_002283048.1

Subsystem: Nucleotide sugar metabolism